Arginine and proline metabolism in Saccharomyces cerevisiae S288C
Subsystem of The Consensus Genome-Scale Metabolic Model of Yeast (hongzhonglu/digital_cell_course), a genome-scale metabolic model of Saccharomyces cerevisiae S288C. It holds 24 reactions and 13 genes.

1. adenosylmethionine decarboxylase, EC 4.1.1.50
   H+ + S-adenosyl-L-methionine -> CO2 + S-adenosylmethioninamine  (cytoplasm)
   Genes: SPE2 [YOL052C]
   Evidence: PMID 3087344

2. spermidine synthase, EC 2.5.1.16
   putrescine + S-adenosylmethioninamine -> 5'-S-methyl-5'-thioadenosine + H+ + spermidine  (cytoplasm)
   Genes: SPE3 [YPR069C]

3. deoxyhypusine synthase, cytosolic/mitochondrial, EC 2.5.1.46
   H2O [cytoplasm] + spermidine [cytoplasm] + ubiquinone-6 [mitochondrion] -> 4-aminobutanal [cytoplasm] + trimethylenediamine [cytoplasm] + ubiquinol-6 [mitochondrion]
   Genes: DYS1 [YHR068W]

4. 4-Aminobutyraldehyde:NAD+ oxidoreductase, EC 1.2.1.3
   4-aminobutanal + H2O + NADP(+) <-> gamma-aminobutyrate + 2 H+ + NADPH  (cytoplasm)
   Genes: HFD1 [YMR110C]
   Note: added after new annotation (PR #142)

5. 4-aminobutanal:NAD+ 1-oxidoreductase; 4-aminobutyraldehyde:NAD+ oxidoreductase, EC 1.2.1.3
   4-aminobutanal + H2O + NAD -> gamma-aminobutyrate + 2 H+ + NADH  (cytoplasm)
   Genes: HFD1 [YMR110C]
   Note: added after new annotation (PR #142)

6. spermine synthase, EC 2.5.1.22
   S-adenosylmethioninamine + spermidine -> 5'-S-methyl-5'-thioadenosine + H+ + spermine  (cytoplasm)
   Genes: SPE4 [YLR146C]

7. poylamine oxidase, EC 1.5.3.17
   H2O + oxygen + spermine -> 3-aminopropanal + hydrogen peroxide + spermidine  (cytoplasm)
   Genes: FMS1 [YMR020W]
   Evidence: PMID 12670477

8. spermidine acetyltransferase
   acetyl-CoA + spermidine -> CoA + H+ + N(1)-acetylspermidine  (cytoplasm)

9. L-1-pyrroline-3-hydroxy-5-carboxylate dehydrogenase, EC 1.2.1.88
   1-pyrroline-3-hydroxy-5-carboxylic acid + 2 H2O + NAD <-> erythro-4-hydroxy-L-glutamic acid + H+ + NADH  (mitochondrion)
   Genes: PUT2 [YHR037W]

10. L-4-hydroxyglutamate semialdehyde dehydrogenase, EC 1.2.1.88
   H2O + L-4-hydroxyglutamic semialdehyde + NAD <-> erythro-4-hydroxy-L-glutamic acid + 2 H+ + NADH  (mitochondrion)
   Genes: PUT2 [YHR037W]

11. L-erythro-4-hydroxyglutamate:2-oxoglutarate aminotransferase, EC 2.6.1.1
   2-oxoglutarate + erythro-4-hydroxy-L-glutamic acid -> 4-hydroxy-2-oxoglutarate + L-glutamate  (cytoplasm)
   Genes: AAT2 [YLR027C]

12. glutamate 5-kinase, EC 2.7.2.11
   ATP + L-glutamate -> ADP + L-gamma-glutamyl phosphate  (cytoplasm)
   Genes: PRO1 [YDR300C]

13. glutamate-5-semialdehyde dehydrogenase, EC 1.2.1.41
   H+ + L-gamma-glutamyl phosphate + NADPH -> L-glutamic 5-semialdehyde + NADP(+) + phosphate  (cytoplasm)
   Genes: PRO2 [YOR323C]

14. L-glutamate 5-semialdehyde dehydratase
   L-glutamic 5-semialdehyde <-> 1-pyrroline-5-carboxylate + H+ + H2O  (cytoplasm)

15. pyrroline-5-carboxylate reductase, EC 1.5.1.2
   1-pyrroline-5-carboxylate + 2 H+ + NADPH -> L-proline + NADP(+)  (cytoplasm)
   Genes: PRO3 [YER023W]

16. L-erythro-4-hydroxyglutamate:2-oxoglutarate aminotransferase, EC 2.6.1.1
   2-oxoglutarate + erythro-4-hydroxy-L-glutamic acid -> 4-hydroxy-2-oxoglutarate + L-glutamate  (peroxisome)
   Genes: AAT2 [YLR027C]

17. ornithine decarboxylase, EC 4.1.1.17
   H+ + ornithine -> CO2 + putrescine  (cytoplasm)
   Genes: SPE1 [YKL184W]

18. ornithine transaminase, EC 2.6.1.13
   2-oxoglutarate + ornithine -> L-glutamate + L-glutamic 5-semialdehyde  (cytoplasm)
   Genes: CAR2 [YLR438W]

19. L-1-pyrroline-3-hydroxy-5-carboxylate spontaneous conversion to L-4-hydroxyglutamate semialdehyde
   1-pyrroline-3-hydroxy-5-carboxylic acid + H+ + H2O -> L-4-hydroxyglutamic semialdehyde  (mitochondrion)

20. N4-Acetylaminobutanal:NAD+ oxidoreductase, EC 1.2.1.3
   H2O + NAD + N4-Acetylaminobutanal <-> 2 H+ + NADH + 4-Acetamidobutanoate  (cytoplasm)
   Genes: HFD1 [YMR110C]
   Note: added after new annotation (PR #142)

21. R07420
   N-phosphocreatine -> phosphate + creatinine  (cytoplasm)
   Note: added after the Biolog update (PR #149); seed:rxn05129;N-phosphocreatine_P Source

22. ATP:L-arginine Nomega-phosphotransferase, EC 2.7.3.3
   ADP + H+ + N(omega)-phospho-L-arginine <-> ATP + L-arginine  (cytoplasm)
   Note: added after the Biolog update (PR #149); rhea:22940;N(omega)-phospho-L-arginine_P Source

23. L-hydroxyproline reductase (NADP), EC 1.5.1.2
   1-pyrroline-3-hydroxy-5-carboxylic acid + 2 H+ + NADPH -> NADP(+) + trans-4-hydroxy-L-proline  (cytoplasm)
   Genes: PRO3 [YER023W]

24. trans-4-hydroxy-L-proline dehydrogenase, EC 1.5.1.2
   NAD + trans-4-hydroxy-L-proline <-> 1-pyrroline-3-hydroxy-5-carboxylic acid + 2 H+ + NADH  (cytoplasm)
   Genes: PRO3 [YER023W]
   Note: New rxns from databases curation (PR #304)

Genes: SPE2, DYS1, PRO1, PRO2, PUT2, AAT2, PRO3, SPE1, CAR2, FMS1, SPE3, SPE4, HFD1